Pathway: DNA replication - Glaesserella parasuis ZJ0906
KEGG pathway hpaz03030
Organism: Glaesserella parasuis ZJ0906 (Prokaryotes > Bacteria > other Gammaproteobacteria > Glaesserella)
Genes are placed on KEGG's reference pathway by orthology. The organism may not use every step.
Class: Genetic Information Processing > Replication and repair

A complex network of interacting proteins and enzymes is required for DNA replication. Generally, DNA replication follows a multistep enzymatic pathway. At the DNA replication fork, a DNA helicase (DnaB or MCM complex) precedes the DNA synthetic machinery and unwinds the duplex parental DNA in cooperation with the SSB or RPA. On the leading strand, replication occurs continuously in a 5 to 3 direction, whereas on the lagging strand, DNA replication occurs discontinuously by synthesis and joining of short Okazaki fragments. In prokaryotes, the leading strand replication apparatus consists of a DNA polymerase (pol III core), a sliding clamp (beta), and a clamp loader (gamma delta complex). The DNA primase (DnaG) is needed to form RNA primers. Normally, during replication of the lagging-strand DNA template, an RNA primer is removed either by an RNase H or by the 5 to 3 exonuclease activity of DNA pol I, and the DNA ligase joins the Okazaki fragments. In eukaryotes, three DNA polymerases (alpha, delta, and epsilon) have been identified. DNA primase forms a permanent complex with DNA polymerase alpha. PCNA and RFC function as a clamp and a clamp loader. FEN 1 and RNase H1 remove the RNA from the Okazaki fragments and DNA ligase I joins the DNA.

Genes:
- K756_02500: DNA polymerase III subunit epsilon [K02342; EC 2.7.7.7]
- dnaE (K756_10240): DNA polymerase III subunit alpha [K02337; EC 2.7.7.7]
- K756_11675: DNA polymerase III subunit delta' [K02341; EC 2.7.7.7]
- K756_08845: DNA polymerase III subunit psi [K02344; EC 2.7.7.7]
- K756_11410: DNA polymerase III subunit chi [K02339; EC 2.7.7.7]
- K756_10755: DNA polymerase III subunit beta [K02338; EC 2.7.7.7]
- K756_05720: replicative DNA helicase [K02314; EC 5.6.2.3]
- K756_06220: replicative DNA helicase [K02314; EC 5.6.2.3]
- dnaG (K756_00685): DNA primase [K02316; EC 2.7.7.101]
- K756_01075: single-stranded DNA binding protein [K03111]
- K756_04665: single-strand DNA-binding protein [K03111]
- rnhA (K756_00875): ribonuclease H [K03469; EC 3.1.26.4]
- rnhB (K756_11740): ribonuclease HII [K03470; EC 3.1.26.4]
- K756_06165: DNA polymerase I [K02335; EC 2.7.7.7]
- ligA (K756_07105): NAD-dependent DNA ligase LigA [K01972; EC 6.5.1.2]
